Model Exported from COBRA Toolbox (davinsaviro/21soilGEMs): Fatty acid biosynthesis
Organism: an organism or community that the file does not name
49 reactions and 36 genes.

reaction | equation | compartment | EC | gene rule | PMID
acetyl-CoA:carbon-dioxide ligase (ADP-forming) | ATP + Acetyl-CoA + HCO3- <-> ADP + Orthophosphate + Malonyl-CoA | cytoplasm | - | Cau_ji_chr_1707 or Cau_ji_chr_1723 or Cau_ji_chr_2205 or Cau_ji_chr_3773 or Cau_ji_chr_4536 or Cau_ji_chr_2845 or Cau_ji_chr_2206 | -
Malonyl-CoA:[acyl-carrier-protein] S-malonyltransferase | Malonyl-CoA + Acyl-carrier protein <-> CoA + Malonyl-[acyl-carrier protein] | cytoplasm | - | Cau_ji_chr_2157 | -
Acyl-[acyl-carrier-protein]:malonyl-[acyl-carrier-protein] C-acyltransferase (decarboxylating) | Malonyl-[acyl-carrier protein] + Acetyl-[acyl-carrier protein] <-> CO2 + Acyl-carrier protein + Acetoacetyl-[acp] | cytoplasm | - | Cau_ji_chr_4619 or Cau_ji_chr_2160 | -
dodecanoyl-[acyl-carrier-protein]:malonyl-[acyl-carrier-protein] C-acyltransferase (decarboxylating) | Malonyl-[acyl-carrier protein] + Dodecanoyl-[acyl-carrier protein] <-> CO2 + Acyl-carrier protein + 3-Oxotetradecanoyl-[acp] | cytoplasm | - | Cau_ji_chr_4619 or Cau_ji_chr_2160 | -
butyryl-[acyl-carrier protein]:malonyl-[acyl-carrier-protein] C-acyltransferase (decarboxylating) | Malonyl-[acyl-carrier protein] + Butyryl-[acp] <-> CO2 + Acyl-carrier protein + 3-Oxohexanoyl-[acp] | cytoplasm | - | Cau_ji_chr_4619 or Cau_ji_chr_2160 | -
hexanoyl-[acyl-carrier protein]:malonyl-[acyl-carrier-protein] C-acyltransferase (decarboxylating) | Malonyl-[acyl-carrier protein] + Hexanoyl-[acp] <-> CO2 + Acyl-carrier protein + 3-Oxooctanoyl-[acp] | cytoplasm | - | Cau_ji_chr_4619 or Cau_ji_chr_2160 | -
Octanoyl-[acyl-carrier protein]:malonyl-[acyl-carrier-protein] C-acyltransferase (decarboxylating) | Malonyl-[acyl-carrier protein] + Octanoyl-[acp] <-> CO2 + Acyl-carrier protein + 3-Oxodecanoyl-[acp] | cytoplasm | - | Cau_ji_chr_4619 or Cau_ji_chr_2160 | -
Decanoyl-[acyl-carrier protein]:malonyl-[acyl-carrier-protein] C-acyltransferase (decarboxylating) | Malonyl-[acyl-carrier protein] + Decanoyl-[acp] <-> CO2 + Acyl-carrier protein + 3-Oxododecanoyl-[acp] | cytoplasm | - | Cau_ji_chr_4619 or Cau_ji_chr_2160 | -
Tetradecanoyl-[acyl-carrier protein]:malonyl-[acyl-carrier-protein] C-acyltransferase (decarboxylating) | Malonyl-[acyl-carrier protein] + Tetradecanoyl-[acp] <-> CO2 + Acyl-carrier protein + 3-Oxohexadecanoyl-[acp] | cytoplasm | - | Cau_ji_chr_4619 or Cau_ji_chr_2160 | -
(3R)-3-hydroxypalmitoyl-[acyl-carrier-protein]:NADP+ oxidoreductase | NADP+ + (3R)-3-Hydroxypalmitoyl-[acyl-carrier protein] <-> NADPH + H+ + 3-Oxohexadecanoyl-[acp] | cytoplasm | - | Cau_ji_chr_0397 or Cau_ji_chr_2158 or Cau_ji_chr_2794 or Cau_ji_chr_3482 or Cau_ji_chr_1173 or Cau_ji_chr_0690 or Cau_ji_chr_3296 or Cau_ji_chr_4560 | -
(3R)-3-hydroxydodecanoyl-[acyl-carrier-protein]:NADP+ oxidoreductase | NADP+ + (R)-3-Hydroxydodecanoyl-[acp] <-> NADPH + H+ + 3-Oxododecanoyl-[acp] | cytoplasm | - | Cau_ji_chr_0397 or Cau_ji_chr_2158 or Cau_ji_chr_2794 or Cau_ji_chr_3482 or Cau_ji_chr_1173 or Cau_ji_chr_0690 or Cau_ji_chr_3296 or Cau_ji_chr_4560 | -
(3R)-3-hydroxydecanoyl-[acyl-carrier-protein]:NADP+ oxidoreductase | NADP+ + (3R)-3-Hydroxydecanoyl-[acyl-carrier protein] <-> NADPH + 3-Oxodecanoyl-[acp] | cytoplasm | - | Cau_ji_chr_0397 or Cau_ji_chr_2158 or Cau_ji_chr_2794 or Cau_ji_chr_3482 or Cau_ji_chr_1173 or Cau_ji_chr_0690 or Cau_ji_chr_3296 or Cau_ji_chr_4560 | -
(3R)-3-hydroxyoctanoyl-[acyl-carrier-protein]:NADP+ oxidoreductase | NADP+ + (3R)-3-Hydroxyoctanoyl-[acyl-carrier protein] <-> NADPH + H+ + 3-Oxooctanoyl-[acp] | cytoplasm | - | Cau_ji_chr_0397 or Cau_ji_chr_2158 or Cau_ji_chr_2794 or Cau_ji_chr_3482 or Cau_ji_chr_1173 or Cau_ji_chr_0690 or Cau_ji_chr_3296 or Cau_ji_chr_4560 | -
(3R)-3-hydroxyhexanoyl-[acyl-carrier-protein]:NADP+ oxidoreductase | NADP+ + (R)-3-Hydroxyhexanoyl-[acp] <-> NADPH + H+ + 3-Oxohexanoyl-[acp] | cytoplasm | - | Cau_ji_chr_0397 or Cau_ji_chr_2158 or Cau_ji_chr_2794 or Cau_ji_chr_3482 or Cau_ji_chr_1173 or Cau_ji_chr_0690 or Cau_ji_chr_3296 or Cau_ji_chr_4560 | -
(3R)-3-hydroxytetradecanoyl-[acyl-carrier-protein]:NADP+ oxidoreductase | NADP+ + (3R)-3-Hydroxytetradecanoyl-[acyl-carrier protein] <-> NADPH + H+ + 3-Oxotetradecanoyl-[acp] | cytoplasm | - | Cau_ji_chr_0397 or Cau_ji_chr_2158 or Cau_ji_chr_2794 or Cau_ji_chr_3482 or Cau_ji_chr_1173 or Cau_ji_chr_0690 or Cau_ji_chr_3296 or Cau_ji_chr_4560 | -
(3R)-3-hydroxybutanoyl-[acyl-carrier protein]:NADP+ oxidoreductase | NADP+ + (3R)-3-Hydroxybutanoyl-[acyl-carrier protein] <-> NADPH + H+ + Acetoacetyl-[acp] | cytoplasm | - | Cau_ji_chr_0397 or Cau_ji_chr_2158 or Cau_ji_chr_2794 or Cau_ji_chr_3482 or Cau_ji_chr_1173 or Cau_ji_chr_0690 or Cau_ji_chr_3296 or Cau_ji_chr_4560 | -
acetyl-CoA:malonyl-[acyl-carrier protein] C-acetyltransferase (decarboxylating) | Acetyl-CoA + Malonyl-[acyl-carrier protein] <-> CoA + CO2 + Acetoacetyl-[acp] | cytoplasm | - | Cau_ji_chr_1845 or Cau_ji_chr_0710 | -
3oxoacyl-acp synthase (c18:0) | Malonyl-[acyl-carrier protein] + Hexadecanoyl-[acp] -> CO2 + Acyl-carrier protein + 3-Oxostearoyl-[acp] | cytoplasm | - | Cau_ji_chr_4619 or Cau_ji_chr_2160 | -
3oxoacyl-acp reductase (c18:0) | NADPH + H+ + 3-Oxostearoyl-[acp] <-> NADP+ + (R)-3-Hydroxyoctadecanoyl-[acp] | cytoplasm | - | Cau_ji_chr_0397 or Cau_ji_chr_2158 or Cau_ji_chr_2794 or Cau_ji_chr_3482 or Cau_ji_chr_1173 or Cau_ji_chr_0690 or Cau_ji_chr_3296 or Cau_ji_chr_4560 | -
3hydroxyacyl-acp dehydratase (c18:0) | (R)-3-Hydroxyoctadecanoyl-[acp] <-> H2O + (2E)-Octadecenoyl-[acp] | cytoplasm | - | Cau_ji_chr_2436 | -
octadecanoyl-[acp]:NAD+ trans-2-oxidoreductase | NADH + H+ + (2E)-Octadecenoyl-[acp] <-> NAD+ + Octadecanoyl-[acyl-carrier protein] | cytoplasm | - | Cau_ji_chr_4621 or Cau_ji_chr_0416 or Cau_ji_chr_1812 or Cau_ji_chr_3771 | -
malonate:CoA ligase (AMP-forming) | ATP + CoA + Malonate <-> Diphosphate + AMP + Malonyl-CoA | cytoplasm | - | Cau_ji_chr_3392 or Cau_ji_chr_2590 | -
Palmitate:CoA ligase (AMP-forming) | ATP + CoA + Hexadecanoic acid <-> Diphosphate + AMP + Palmitoyl-CoA | cytoplasm | - | Cau_ji_chr_3392 or Cau_ji_chr_2590 or Cau_ji_chr_3651 or Cau_ji_chr_3190 | -
acyl-[acyl-carrier-protein]:NAD+ oxidoreductase | NAD+ + Acyl-[acyl-carrier protein] <-> NADH + H+ + trans-2,3-Dehydroacyl-[acyl-carrier protein] | cytoplasm | - | Cau_ji_chr_4621 or Cau_ji_chr_0416 or Cau_ji_chr_1812 or Cau_ji_chr_3771 | -
acyl-[acyl-carrier protein]:NADP+ oxidoreductase | NADP+ + Acyl-[acyl-carrier protein] <-> NADPH + H+ + trans-2,3-Dehydroacyl-[acyl-carrier protein] | cytoplasm | - | Cau_ji_chr_3613 or Cau_ji_chr_3482 or Cau_ji_chr_1173 or Cau_ji_chr_4636 or Cau_ji_chr_0690 or Cau_ji_chr_3296 or Cau_ji_chr_4560 or Cau_ji_chr_0382 or Cau_ji_chr_2353 or Cau_ji_chr_4621 or Cau_ji_pla_0048 | -
(3R)-3-hydroxybutanoyl-[acyl-carrier-protein] hydro-lyase | (3R)-3-Hydroxybutanoyl-[acyl-carrier protein] <-> H2O + But-2-enoyl-[acyl-carrier protein] | cytoplasm | - | Cau_ji_chr_4618 or Cau_ji_chr_2436 or Cau_ji_chr_1773 | -
butyryl-[acp]:NAD+ trans-2-oxidoreductase | NAD+ + Butyryl-[acp] <-> NADH + H+ + But-2-enoyl-[acyl-carrier protein] | cytoplasm | - | Cau_ji_chr_4621 or Cau_ji_chr_0416 or Cau_ji_chr_1812 or Cau_ji_chr_3771 | -
butyryl-[acp]:NADP+ trans-2-oxidoreductase | NADP+ + Butyryl-[acp] <-> NADPH + H+ + But-2-enoyl-[acyl-carrier protein] | cytoplasm | - | Cau_ji_chr_3613 or Cau_ji_chr_3482 or Cau_ji_chr_1173 or Cau_ji_chr_4636 or Cau_ji_chr_0690 or Cau_ji_chr_3296 or Cau_ji_chr_4560 or Cau_ji_chr_0382 or Cau_ji_chr_2353 or Cau_ji_chr_4621 or Cau_ji_pla_0048 | -
(3R)-3-hydroxydecanoyl-[acyl-carrier-protein] hydro-lyase | (3R)-3-Hydroxydecanoyl-[acyl-carrier protein] <-> H2O + trans-Dec-2-enoyl-[acp] | cytoplasm | - | Cau_ji_chr_4618 or Cau_ji_chr_2436 or Cau_ji_chr_1773 | -
decanoyl-[acp]:NAD+ trans-2-oxidoreductase | NAD+ + Decanoyl-[acp] <-> NADH + H+ + trans-Dec-2-enoyl-[acp] | cytoplasm | - | Cau_ji_chr_4621 or Cau_ji_chr_0416 or Cau_ji_chr_1812 or Cau_ji_chr_3771 | -
decanoyl-[acp]:NADP+ trans-2-oxidoreductase | NADP+ + Decanoyl-[acp] <-> NADPH + H+ + trans-Dec-2-enoyl-[acp] | cytoplasm | - | Cau_ji_chr_3613 or Cau_ji_chr_3482 or Cau_ji_chr_1173 or Cau_ji_chr_4636 or Cau_ji_chr_0690 or Cau_ji_chr_3296 or Cau_ji_chr_4560 or Cau_ji_chr_0382 or Cau_ji_chr_2353 or Cau_ji_chr_4621 or Cau_ji_pla_0048 | -
decenoyl-[acyl-carrier-protein] Delta2-trans-Delta3-cis-isomerase | trans-Dec-2-enoyl-[acp] <-> cis-Dec-3-enoyl-[acp] | cytoplasm | - | Cau_ji_chr_4618 | -
(3R)-3-hydroxyoctanoyl-[acyl-carrier-protein] hydro-lyase | (3R)-3-Hydroxyoctanoyl-[acyl-carrier protein] <-> H2O + trans-Oct-2-enoyl-[acp] | cytoplasm | - | Cau_ji_chr_4618 or Cau_ji_chr_2436 or Cau_ji_chr_1773 | -
octanoyl-[acp]:NAD+ trans-2-oxidoreductase | NAD+ + Octanoyl-[acp] <-> NADH + H+ + trans-Oct-2-enoyl-[acp] | cytoplasm | - | Cau_ji_chr_4621 or Cau_ji_chr_0416 or Cau_ji_chr_1812 or Cau_ji_chr_3771 | -
octanoyl-[acp]:NADP+ trans-2-oxidoreductase | NADP+ + Octanoyl-[acp] <-> NADPH + H+ + trans-Oct-2-enoyl-[acp] | cytoplasm | - | Cau_ji_chr_3613 or Cau_ji_chr_3482 or Cau_ji_chr_1173 or Cau_ji_chr_4636 or Cau_ji_chr_0690 or Cau_ji_chr_3296 or Cau_ji_chr_4560 or Cau_ji_chr_0382 or Cau_ji_chr_2353 or Cau_ji_chr_4621 or Cau_ji_pla_0048 | -
(3R)-3-hydroxypalmitoyl-[acyl-carrier-protein] hydro-lyase | (3R)-3-Hydroxypalmitoyl-[acyl-carrier protein] <-> H2O + trans-Hexadec-2-enoyl-[acp] | cytoplasm | - | Cau_ji_chr_4618 or Cau_ji_chr_2436 or Cau_ji_chr_1773 | -
hexadecanoyl-[acp]:NAD+ trans-2-oxidoreductase | NAD+ + Hexadecanoyl-[acp] <-> NADH + H+ + trans-Hexadec-2-enoyl-[acp] | cytoplasm | - | Cau_ji_chr_4621 or Cau_ji_chr_0416 or Cau_ji_chr_1812 or Cau_ji_chr_3771 | -
hexadecanoyl-[acp]:NADP+ trans-2-oxidoreductase | NADP+ + Hexadecanoyl-[acp] <-> NADPH + H+ + trans-Hexadec-2-enoyl-[acp] | cytoplasm | - | Cau_ji_chr_3613 or Cau_ji_chr_3482 or Cau_ji_chr_1173 or Cau_ji_chr_4636 or Cau_ji_chr_0690 or Cau_ji_chr_3296 or Cau_ji_chr_4560 or Cau_ji_chr_0382 or Cau_ji_chr_2353 or Cau_ji_chr_4621 or Cau_ji_pla_0048 | -
(3R)-3-hydroxytetradecanoyl-[acyl-carrier-protein] hydro-lyase | (3R)-3-Hydroxytetradecanoyl-[acyl-carrier protein] <-> H2O + trans-Tetradec-2-enoyl-[acp] | cytoplasm | - | Cau_ji_chr_4618 or Cau_ji_chr_2436 or Cau_ji_chr_1773 | -
tetradecanoyl-[acp]:NAD+ trans-2-oxidoreductase | NAD+ + Tetradecanoyl-[acp] <-> NADH + H+ + trans-Tetradec-2-enoyl-[acp] | cytoplasm | - | Cau_ji_chr_4621 or Cau_ji_chr_0416 or Cau_ji_chr_1812 or Cau_ji_chr_3771 | -
tetradecanoyl-[acp]:NADP+ trans-2-oxidoreductase | NADP+ + Tetradecanoyl-[acp] <-> NADPH + H+ + trans-Tetradec-2-enoyl-[acp] | cytoplasm | - | Cau_ji_chr_3613 or Cau_ji_chr_3482 or Cau_ji_chr_1173 or Cau_ji_chr_4636 or Cau_ji_chr_0690 or Cau_ji_chr_3296 or Cau_ji_chr_4560 or Cau_ji_chr_0382 or Cau_ji_chr_2353 or Cau_ji_chr_4621 or Cau_ji_pla_0048 | -
dodecanoyl-[acp]:NAD+ trans-2-oxidoreductase | NAD+ + Dodecanoyl-[acyl-carrier protein] <-> NADH + H+ + trans-Dodec-2-enoyl-[acp] | cytoplasm | - | Cau_ji_chr_4621 or Cau_ji_chr_0416 or Cau_ji_chr_1812 or Cau_ji_chr_3771 | -
dodecanoyl-[acp]:NADP+ trans-2-oxidoreductase | NADP+ + Dodecanoyl-[acyl-carrier protein] <-> NADPH + H+ + trans-Dodec-2-enoyl-[acp] | cytoplasm | - | Cau_ji_chr_3613 or Cau_ji_chr_3482 or Cau_ji_chr_1173 or Cau_ji_chr_4636 or Cau_ji_chr_0690 or Cau_ji_chr_3296 or Cau_ji_chr_4560 or Cau_ji_chr_0382 or Cau_ji_chr_2353 or Cau_ji_chr_4621 or Cau_ji_pla_0048 | -
(3R)-3-hydroxydodecanoyl-[acyl-carrier-protein] hydro-lyase | (R)-3-Hydroxydodecanoyl-[acp] <-> H2O + trans-Dodec-2-enoyl-[acp] | cytoplasm | - | Cau_ji_chr_4618 or Cau_ji_chr_2436 or Cau_ji_chr_1773 | -
(3R)-3-hydroxybutanoyl-[acyl-carrier-protein] hydro-lyase | (R)-3-Hydroxyhexanoyl-[acp] <-> H2O + trans-Hex-2-enoyl-[acp] | cytoplasm | - | Cau_ji_chr_4618 or Cau_ji_chr_2436 or Cau_ji_chr_1773 | -
hexanoyl-[acp]:NAD+ trans-2-oxidoreductase | NAD+ + Hexanoyl-[acp] <-> NADH + H+ + trans-Hex-2-enoyl-[acp] | cytoplasm | - | Cau_ji_chr_4621 or Cau_ji_chr_0416 or Cau_ji_chr_1812 or Cau_ji_chr_3771 | -
hexanoyl-[acp]:NADP+ trans-2-oxidoreductase | NADP+ + Hexanoyl-[acp] <-> NADPH + H+ + trans-Hex-2-enoyl-[acp] | cytoplasm | - | Cau_ji_chr_3613 or Cau_ji_chr_3482 or Cau_ji_chr_1173 or Cau_ji_chr_4636 or Cau_ji_chr_0690 or Cau_ji_chr_3296 or Cau_ji_chr_4560 or Cau_ji_chr_0382 or Cau_ji_chr_2353 or Cau_ji_chr_4621 or Cau_ji_pla_0048 | -
rxn12017 | Oxygen + 2 H+ + 2 Reduced ferredoxin + Hexadecanoyl-[acp] -> 2 H2O + 2 Oxidized ferredoxin + hexadecenoyl-[acyl-carrier protein] | cytoplasm | - | - | -
rxn11699 | H2O + hexadecenoyl-[acyl-carrier protein] -> Acyl-carrier protein + Palmitoleic acid | cytoplasm | - | - | -